Pathway: Metabolic pathways - Microbulbifer bruguierae (part 7 of 7)
KEGG pathway mbrg01100
Organism: Microbulbifer bruguierae (Prokaryotes > Bacteria > other Gammaproteobacteria > Microbulbifer)
Genes are placed on KEGG's reference pathway by orthology. The organism may not use every step.

## Further reactions
L-Glutamate 5-semialdehyde <=> L-Glutamate. L-Glutamate 5-semialdehyde + NAD+ + H2O <=> L-Glutamate + NADH + H+ (R00245, EC 1.2.1.88). Catalysed by RHH-type transcriptional regulator, proline utilization regulon repressor / proline dehydrogenase / delta 1-pyrroline-5-carboxylate dehydrogenase: putA.
3'-Phosphoadenylyl sulfate <=> Adenylyl sulfate. 3'-Phosphoadenylyl sulfate + H2O <=> Adenylyl sulfate + Orthophosphate (R00508, EC 3.1.3.7). Catalysed by 3'(2'), 5'-bisphosphate nucleotidase: cysQ (PVT68_12465).
D-Galactose <=> D-Galactono-1,4-lactone. D-Galactose + NAD+ <=> D-Galactono-1,4-lactone + NADH + H+ (R01094, EC 1.1.1.48). Catalysed by galactose dehydrogenase: PVT68_04425.
D-Galactose <=> D-Galactono-1,4-lactone. D-Galactose + NADP+ <=> D-Galactono-1,4-lactone + NADPH + H+ (R01097, EC 1.1.1.120, 1.1.1.48). Catalysed by galactose dehydrogenase: PVT68_04425.
Arabinan <=> L-Arabinose. Arabinan + H2O <=> Arabinan + L-Arabinose (R01762, EC 3.2.1.55). Catalysed by alpha-L-arabinofuranosidase: PVT68_15015.
Lactose <=> alpha-D-Glucose + D-Galactose. Lactose + H2O <=> alpha-D-Glucose + D-Galactose (R01678, EC 3.2.1.23). Catalysed by beta-galactosidase: PVT68_13430.
sn-Glycerol 3-phosphate <=> Glycerone phosphate. sn-Glycerol 3-phosphate + NAD+ <=> Glycerone phosphate + NADH + H+ (R00842, EC 1.1.1.94). Catalysed by glycerol-3-phosphate dehydrogenase (NAD(P)+): PVT68_06055.
sn-Glycerol 3-phosphate <=> Glycerone phosphate. sn-Glycerol 3-phosphate + NADP+ <=> Glycerone phosphate + NADPH + H+ (R00844, EC 1.1.1.94). Catalysed by glycerol-3-phosphate dehydrogenase (NAD(P)+): PVT68_06055.
sn-Glycerol 3-phosphate <=> Glycerol. ATP + Glycerol <=> ADP + sn-Glycerol 3-phosphate (R00847, EC 2.7.1.30). Catalysed by glycerol kinase: glpK (PVT68_17865).
sn-Glycerol 3-phosphate <=> Glycerone phosphate. sn-Glycerol 3-phosphate + FAD <=> Glycerone phosphate + FADH2 (R00848, EC 1.1.5.3). Catalysed by glycerol-3-phosphate dehydrogenase: PVT68_16645.
1-Organyl-2-lyso-sn-glycero-3-phosphocholine <=> 1-Radyl-2-acyl-sn-glycero-3-phosphocholine. 1-Radyl-2-acyl-sn-glycero-3-phosphocholine + H2O <=> 1-Organyl-2-lyso-sn-glycero-3-phosphocholine + Carboxylate (R07387, EC 3.1.1.4). Catalysed by phospholipase A1/A2: PVT68_04635.
1,2-Diacyl-sn-glycerol <=> Phosphatidate. ATP + 1,2-Diacyl-sn-glycerol <=> ADP + Phosphatidate (R02240, EC 2.7.1.107). Catalysed by diacylglycerol kinase (ATP): PVT68_13690.
N-Acetyl-D-glucosamine 6-phosphate <=> D-Glucosamine 6-phosphate. N-Acetyl-D-glucosamine 6-phosphate + H2O <=> D-Glucosamine 6-phosphate + Acetate (R02059, EC 3.5.1.25). Catalysed by N-acetylglucosamine-6-phosphate deacetylase: nagA (PVT68_16880).
N-Acetyl-D-glucosamine 6-phosphate <=> N-Acetylmuramic acid 6-phosphate. (R)-Lactate + N-Acetyl-D-glucosamine 6-phosphate <=> N-Acetylmuramic acid 6-phosphate + H2O (R08555, EC 4.2.1.126). Catalysed by N-acetylmuramic acid 6-phosphate etherase: murQ (PVT68_00335), murQ (PVT68_16300).
Phytic acid <=> D-myo-Inositol 1,2,4,5,6-pentakisphosphate. Phytic acid + H2O <=> D-myo-Inositol 1,2,4,5,6-pentakisphosphate + Orthophosphate (R03371, EC 3.1.3.8). Catalysed by 3-phytase: PVT68_08395.
Globotriaosylceramide <=> Globoside. H2O + Globoside <=> N-Acetyl-D-galactosamine + Globotriaosylceramide (R05963, EC 3.2.1.52). Catalysed by hexosaminidase: PVT68_04325, PVT68_15425, PVT68_17310.
GM3 <=> GM2. GM2 + H2O <=> GM3 + N-Acetyl-D-galactosamine (R06004, EC 3.2.1.52). Catalysed by hexosaminidase: PVT68_04325, PVT68_15425, PVT68_17310.
Pectate <=> 4-(4-Deoxy-alpha-D-gluc-4-enuronosyl)-D-galacturonate. Pectate <=> 4-(4-Deoxy-alpha-D-gluc-4-enuronosyl)-D-galacturonate + Pectate (R02361, EC 4.2.2.2). Catalysed by pectate lyase: PVT68_13495, PVT68_14915.
5-Dehydro-4-deoxy-D-glucuronate <=> (4S)-4,6-Dihydroxy-2,5-dioxohexanoate (R04383, EC 5.3.1.17). Catalysed by 4-deoxy-L-threo-5-hexosulose-uronate ketol-isomerase: kduI (PVT68_13360).
4-Deoxy-L-threo-hex-4-enopyranuronate <=> 5-Dehydro-4-deoxy-D-glucuronate (R13196, EC 4.2.99.25). Catalysed by unsaturated pyranuronate lyase: PVT68_15525.
CDP-diacylglycerol <=> Phosphatidylglycerophosphate. CDP-diacylglycerol + sn-Glycerol 3-phosphate <=> CMP + Phosphatidylglycerophosphate (R01801, EC 2.7.8.5). Catalysed by CDP-diacylglycerol---glycerol-3-phosphate 3-phosphatidyltransferase: pgsA (PVT68_02455).
Phosphatidylglycerophosphate <=> Phosphatidylglycerol. Phosphatidylglycerophosphate + H2O <=> Phosphatidylglycerol + Orthophosphate (R02029, EC 3.1.3.27). Catalysed by phosphatidylglycerophosphatase A: PVT68_15190.
CDP-diacylglycerol + Phosphatidylglycerol <=> Cardiolipin. Phosphatidylglycerol + CDP-diacylglycerol <=> Cardiolipin + CMP (R02030, EC 2.7.8.41). Catalysed by cardiolipin synthase (CMP-forming): PVT68_11250.
Cardiolipin <=> Phosphatidylglycerol. Phosphatidylglycerol + Phosphatidylethanolamine <=> Cardiolipin + Ethanolamine (R11062, EC 2.7.8.-). Catalysed by cardiolipin synthase C: PVT68_04890.
D-Glucose 6-phosphate <=> D-Glucose. ATP + D-Glucose <=> ADP + D-Glucose 6-phosphate (R00299, EC 2.7.1.2). Catalysed by glucokinase: glk.
D-Glucose 6-phosphate <=> D-Fructose 6-phosphate (R00771, EC 5.3.1.9). Catalysed by glucose-6-phosphate isomerase: pgi.
Lactosylceramide <=> Glucosylceramide. Lactosylceramide + H2O <=> Glucosylceramide + D-Galactose (R03355, EC 3.2.1.23). Catalysed by beta-galactosidase: PVT68_13430.
Lactosylceramide sulfate <=> Gangliotriaosylceramide-II3 sulfate. Gangliotriaosylceramide-II3 sulfate + H2O <=> Lactosylceramide sulfate + N-Acetyl-D-galactosamine (R12963, EC 3.2.1.52). Catalysed by hexosaminidase: PVT68_04325, PVT68_15425, PVT68_17310.
Glutathione <=> Cys-Gly. Glutathione + H2O <=> Cys-Gly + L-Glutamate (R00494, EC 3.4.19.13). Catalysed by gamma-glutamyltranspeptidase / glutathione hydrolase: ggt (PVT68_04775), ggt (PVT68_11970).
Cys-Gly <=> Glycine + L-Cysteine. Cys-Gly + H2O <=> L-Cysteine + Glycine (R00899, EC 3.4.11.1, 3.4.11.2, 3.4.11.23, 3.4.13.-). Catalysed by leucyl aminopeptidase: PVT68_04350; aminopeptidase N: pepN (PVT68_04770); dipeptidase D: PVT68_00185; PepB aminopeptidase: pepB (PVT68_13330).
Glutathione <=> (5-L-Glutamyl)-L-amino acid. Glutathione + L-Amino acid <=> Cys-Gly + (5-L-Glutamyl)-L-amino acid (R01262, EC 2.3.2.2). Catalysed by gamma-glutamyltranspeptidase / glutathione hydrolase: ggt.
Glutathione <=> R-S-Glutathione. RX + Glutathione <=> Halide + R-S-Glutathione (R03522, EC 2.5.1.18). Catalysed by glutathione S-transferase: PVT68_00900, PVT68_03320, gstA (PVT68_11570), PVT68_12245, PVT68_14100.
R-S-Glutathione <=> R-S-Cysteinylglycine. R-S-Glutathione + H2O <=> R-S-Cysteinylglycine + L-Glutamate (R03916, EC 2.3.2.2). Catalysed by gamma-glutamyltranspeptidase / glutathione hydrolase: ggt.
R-S-Cysteinylglycine <=> S-Substituted L-cysteine. R-S-Cysteinylglycine + H2O <=> S-Substituted L-cysteine + Glycine (R04951, EC 3.4.11.1, 3.4.11.2, 3.4.11.23, 3.4.13.-). Catalysed by leucyl aminopeptidase: PVT68_04350; aminopeptidase N: pepN; dipeptidase D: PVT68_00185; PepB aminopeptidase: pepB.
Glutathione disulfide <=> Glutathione. 2 Glutathione + NADP+ <=> Glutathione disulfide + NADPH + H+ (R00115, EC 1.8.1.7). Catalysed by glutathione reductase (NADPH): gorA (PVT68_03570).
Glutathione disulfide <=> Glutathione. Hydrogen peroxide + 2 Glutathione <=> Glutathione disulfide + 2 H2O (R00274, EC 1.11.1.9). Catalysed by glutathione peroxidase: PVT68_07690.
4-Hydroxy-2-oxoglutarate <=> Glyoxylate. 4-Hydroxy-2-oxoglutarate <=> Pyruvate + Glyoxylate (R00470, EC 4.1.3.42). Catalysed by 2-dehydro-3-deoxyphosphogluconate aldolase / (4S)-4-hydroxy-2-oxoglutarate aldolase: PVT68_16910.
L-Asparagine <=> L-Aspartate. L-Asparagine + H2O <=> L-Aspartate + Ammonia (R00485, EC 3.5.1.1). Catalysed by L-asparaginase: PVT68_13880; L-asparaginase / beta-aspartyl-peptidase: PVT68_03825.
L-Asparagine <=> L-Aspartate. ATP + L-Aspartate + L-Glutamine + H2O <=> AMP + Diphosphate + L-Asparagine + L-Glutamate (R00578, EC 6.3.5.4). Catalysed by asparagine synthase (glutamine-hydrolysing): PVT68_10510.
ITP <=> IMP. ITP + H2O <=> IMP + Diphosphate (R00720, EC 3.6.1.66). Catalysed by XTP/dITP diphosphohydrolase: rdgB; nucleoside triphosphate diphosphatase: mazG.
ITP <=> IDP. ATP + IDP <=> ADP + ITP (R00722, EC 2.7.4.6). Catalysed by nucleoside-diphosphate kinase: ndk.
Ethanol <=> Acetaldehyde. Ethanol + NADP+ <=> Acetaldehyde + NADPH + H+ (R00746, EC 1.1.1.2). Catalysed by alcohol/geraniol dehydrogenase (NADP+): PVT68_11875; alcohol dehydrogenase (NADP+): PVT68_00995.
Ethanol <=> Acetaldehyde. Ethanol + NAD+ <=> Acetaldehyde + NADH + H+ (R00754, EC 1.1.1.1). Catalysed by S-(hydroxymethyl)glutathione dehydrogenase / alcohol dehydrogenase: PVT68_15385; alcohol dehydrogenase, propanol-preferring: adhP.
ADP-ribose <=> D-Ribose 5-phosphate. ADP-ribose + H2O <=> AMP + D-Ribose 5-phosphate (R01054, EC 3.6.1.13, 3.6.1.-). Catalysed by ADP-ribose diphosphatase: PVT68_14660.
1,4-beta-D-Xylan <=> D-Xylose. D-Xylose + 1,4-beta-D-Xylan <=> 1,4-beta-D-Xylan + H2O (R01433, EC 3.2.1.37). Catalysed by xylan 1,4-beta-xylosidase: PVT68_08465, PVT68_08735, PVT68_08820, PVT68_08900.
D-Xylose <=> D-Xylonolactone. D-Xylose + NAD+ <=> D-Xylonolactone + NADH + H+ (R01429, EC 1.1.1.175). Catalysed by D-xylose 1-dehydrogenase: PVT68_14945.
D-Xylose <=> D-Xylulose (R01432, EC 5.3.1.5). Catalysed by xylose isomerase: xylA.
Cob(I)alamin <=> Cobamide coenzyme. ATP + Cob(I)alamin <=> Triphosphate + Cobamide coenzyme (R01492, EC 2.5.1.17). Catalysed by cob(I)alamin adenosyltransferase: cobO.
Deoxycytidine <=> dCMP. dCMP + H2O <=> Deoxycytidine + Orthophosphate (R01664, EC 3.1.3.5). Catalysed by 5'-nucleotidase: PVT68_01760.
Pyridoxal <=> Pyridoxamine. Pyridoxamine + H2O + Oxygen <=> Pyridoxal + Ammonia + Hydrogen peroxide (R01710, EC 1.4.3.5). Catalysed by pyridoxamine 5'-phosphate oxidase: pdxH.
Pyridoxal <=> Pyridoxine. Pyridoxine + Oxygen <=> Pyridoxal + Hydrogen peroxide (R01711, EC 1.4.3.5). Catalysed by pyridoxamine 5'-phosphate oxidase: pdxH.
(R)-S-Lactoylglutathione <=> (R)-Lactate. (R)-S-Lactoylglutathione + H2O <=> Glutathione + (R)-Lactate (R01736, EC 3.1.2.6). Catalysed by hydroxyacylglutathione hydrolase: gloB (PVT68_03480), PVT68_08645.
O-Acetyl-L-homoserine <=> L-Homoserine. Acetyl-CoA + L-Homoserine <=> CoA + O-Acetyl-L-homoserine (R01776, EC 2.3.1.31). Catalysed by homoserine O-acetyltransferase/O-succinyltransferase: PVT68_10115.
D-Glucosamine <=> D-Glucosamine 6-phosphate. ATP + D-Glucosamine <=> ADP + D-Glucosamine 6-phosphate (R01961, EC 2.7.1.8). Catalysed by glucosamine kinase: PVT68_16870.
Imidazole-4-acetaldehyde <=> Imidazole-4-acetate. Imidazole-4-acetaldehyde + NAD+ + H2O <=> Imidazole-4-acetate + NADH + H+ (R04065, EC 1.2.1.3). Catalysed by aldehyde dehydrogenase (NAD+): PVT68_05735, PVT68_11140.
Arachidonate <=> Phosphatidylcholine. Phosphatidylcholine + H2O <=> 1-Acyl-sn-glycero-3-phosphocholine + Arachidonate (R01317, EC 3.1.1.4). Catalysed by phospholipase A1/A2: PVT68_04635.
Nicotinamide-beta-riboside <=> Nicotinamide D-ribonucleotide. Nicotinamide D-ribonucleotide + H2O <=> Nicotinamide-beta-riboside + Orthophosphate (R02323, EC 3.1.3.5). Catalysed by 5'-nucleotidase: PVT68_01760.
Nicotinamide D-ribonucleotide <=> NAD+. NAD+ + H2O <=> AMP + Nicotinamide D-ribonucleotide (R00103, EC 3.6.1.22, 3.6.1.9). Catalysed by NAD+ diphosphatase: nudC; nucleoside triphosphate diphosphatase: mazG.
Nicotinamide D-ribonucleotide <=> NAD+. ATP + Nicotinamide D-ribonucleotide <=> Diphosphate + NAD+ (R00137, EC 2.7.7.18). Catalysed by nicotinate-nucleotide adenylyltransferase: nadD.
Nicotinamide D-ribonucleotide <=> Nicotinate D-ribonucleotide. Nicotinamide D-ribonucleotide + H2O <=> Nicotinate D-ribonucleotide + Ammonia (R02322, EC 3.5.1.42). Catalysed by nicotinamide-nucleotide amidase: PVT68_17850.
Deoxycytidine <=> Deoxyuridine. Deoxycytidine + H2O <=> Deoxyuridine + Ammonia (R02485, EC 3.5.4.5). Catalysed by cytidine deaminase: PVT68_02560.
Deoxyuridine <=> dUMP. dUMP + H2O <=> Deoxyuridine + Orthophosphate (R02102, EC 3.1.3.5). Catalysed by 5'-nucleotidase: PVT68_01760.
Deoxyuridine <=> Uracil. Deoxyuridine + Orthophosphate <=> Uracil + 2-Deoxy-D-ribose 1-phosphate (R02484, EC 2.4.2.4). Catalysed by thymidine phosphorylase: PVT68_05295.
(R)-S-Lactoylglutathione <=> Methylglyoxal. (R)-S-Lactoylglutathione <=> Glutathione + Methylglyoxal (R02530, EC 4.4.1.5). Catalysed by lactoylglutathione lyase: PVT68_00220.
beta-D-Fructose 6-phosphate <=> alpha-D-Glucose 6-phosphate. alpha-D-Glucose 6-phosphate <=> beta-D-Fructose 6-phosphate (R02740, EC 5.3.1.9). Catalysed by glucose-6-phosphate isomerase: pgi.
3-Oxoacyl-[acyl-carrier protein] <=> (3R)-3-Hydroxyacyl-[acyl-carrier protein]. (3R)-3-Hydroxyacyl-[acyl-carrier protein] + NADP+ <=> 3-Oxoacyl-[acyl-carrier protein] + NADPH + H+ (R02767, EC 1.1.1.100). Catalysed by 3-oxoacyl-[acyl-carrier protein] reductase: fabG, PVT68_04900, PVT68_18100.
(3R)-3-Hydroxyacyl-[acyl-carrier protein] <=> trans-2,3-Dehydroacyl-[acyl-carrier protein]. (3R)-3-Hydroxyacyl-[acyl-carrier protein] <=> trans-2,3-Dehydroacyl-[acyl-carrier protein] + H2O (R10208, EC 4.2.1.59). Catalysed by 3-hydroxyacyl-[acyl-carrier protein] dehydratase / trans-2-decenoyl-[acyl-carrier protein] isomerase: fabA; 3-hydroxyacyl-[acyl-carrier-protein] dehydratase: fabZ.
UDP-N-acetylmuramoyl-L-alanine <=> UDP-N-acetylmuramoyl-L-alanyl-D-glutamate. ATP + UDP-N-acetylmuramoyl-L-alanine + D-Glutamate <=> ADP + Orthophosphate + UDP-N-acetylmuramoyl-L-alanyl-D-glutamate (R02783, EC 6.3.2.9). Catalysed by UDP-N-acetylmuramoylalanine--D-glutamate ligase: murD (PVT68_06490).
UDP-N-acetylmuramoyl-L-alanyl-gamma-D-glutamyl-L-lysine <=> UDPMurNAc(oyl-L-Ala-D-gamma-Glu-L-Lys-D-Ala-D-Ala). ATP + UDP-N-acetylmuramoyl-L-alanyl-gamma-D-glutamyl-L-lysine + D-Alanyl-D-alanine <=> ADP + Orthophosphate + UDPMurNAc(oyl-L-Ala-D-gamma-Glu-L-Lys-D-Ala-D-Ala) (R04573, EC 6.3.2.10). Catalysed by UDP-N-acetylmuramoyl-tripeptide--D-alanyl-D-alanine ligase: PVT68_06500.
UDPMurNAc(oyl-L-Ala-D-gamma-Glu-L-Lys-D-Ala-D-Ala) <=> MurAc(oyl-L-Ala-D-gamma-Glu-L-Lys-D-Ala-D-Ala)-diphospho-undecaprenol. UDPMurNAc(oyl-L-Ala-D-gamma-Glu-L-Lys-D-Ala-D-Ala) + di-trans,poly-cis-Undecaprenyl phosphate <=> UMP + MurAc(oyl-L-Ala-D-gamma-Glu-L-Lys-D-Ala-D-Ala)-diphospho-undecaprenol (R05629, EC 2.7.8.13). Catalysed by phospho-N-acetylmuramoyl-pentapeptide-transferase: mraY.
MurAc(oyl-L-Ala-D-gamma-Glu-L-Lys-D-Ala-D-Ala)-diphospho-undecaprenol <=> Undecaprenyl-diphospho-N-acetylmuramoyl-(N-acetylglucosamine)-L-alanyl-gamma-D-glutamyl-L-lysyl-D-alanyl-D-alanine. MurAc(oyl-L-Ala-D-gamma-Glu-L-Lys-D-Ala-D-Ala)-diphospho-undecaprenol + UDP-N-acetyl-alpha-D-glucosamine <=> Undecaprenyl-diphospho-N-acetylmuramoyl-(N-acetylglucosamine)-L-alanyl-gamma-D-glutamyl-L-lysyl-D-alanyl-D-alanine + UDP (R05662, EC 2.4.1.227). Catalysed by UDP-N-acetylglucosamine--N-acetylmuramyl-(pentapeptide) pyrophosphoryl-undecaprenol N-acetylglucosamine transferase: murG.
XTP <=> Xanthosine 5'-phosphate. XTP + H2O <=> Xanthosine 5'-phosphate + Diphosphate (R02720, EC 3.6.1.66). Catalysed by XTP/dITP diphosphohydrolase: rdgB.
Pantetheine <=> Pantetheine 4'-phosphate. ATP + Pantetheine <=> ADP + Pantetheine 4'-phosphate (R02971, EC 2.7.1.33). Catalysed by type III pantothenate kinase: PVT68_08355.
Reduced coenzyme F420 <=> Coenzyme F420. Coenzyme F420 + Hydrogen <=> Reduced coenzyme F420 (R03025, EC 1.12.98.1). Catalysed by coenzyme F420 hydrogenase subunit beta: PVT68_08015.
Leukotriene B4 <=> Leukotriene A4. Leukotriene A4 + H2O <=> Leukotriene B4 (R03057, EC 3.3.2.6). Catalysed by leukotriene-A4 hydrolase: PVT68_12885.
UDP-N-acetylmuramoyl-L-alanine <=> UDP-N-acetylmuramate. ATP + UDP-N-acetylmuramate + L-Alanine <=> ADP + Orthophosphate + UDP-N-acetylmuramoyl-L-alanine (R03193, EC 6.3.2.8). Catalysed by UDP-N-acetylmuramate--alanine ligase: murC (PVT68_06475).
4-Trimethylammoniobutanal <=> 4-Trimethylammoniobutanoate. 4-Trimethylammoniobutanal + NAD+ + H2O <=> 4-Trimethylammoniobutanoate + NADH + H+ (R03283, EC 1.2.1.3). Catalysed by aldehyde dehydrogenase (NAD+): PVT68_05735, PVT68_11140.
2-Carboxy-2,5-dihydro-5-oxofuran-2-acetate <=> 3-Carboxy-cis,cis-muconate (R03307, EC 5.5.1.2). Catalysed by 3-carboxy-cis,cis-muconate cycloisomerase: PVT68_12265.
Cyanate <=> Carbamate. Cyanate + H+ + HCO3- <=> CO2 + Carbamate (R03546, EC 4.2.1.104). Catalysed by cyanate lyase: cynS (PVT68_07345).
Carbamate <=> Carbamoyl phosphate. ATP + Carbamate <=> ADP + Carbamoyl phosphate (R01395, EC 6.3.5.5). Catalysed by carbamoyl-phosphate synthase large subunit: carB; carbamoyl-phosphate synthase small subunit: carA.
D-Allose 6-phosphate <=> D-Allulose 6-phosphate (R09030, EC 5.3.1.6). Catalysed by ribose 5-phosphate isomerase B: PVT68_06755.
L-Selenocysteine <=> L-Alanine + Hydrogen selenide. L-Selenocysteine + Reduced acceptor <=> Hydrogen selenide + L-Alanine + Acceptor (R03599, EC 4.4.1.16). Catalysed by cysteine desulfurase / selenocysteine lyase: PVT68_03620.
Hydrogen selenide <=> Selenophosphoric acid. ATP + Hydrogen selenide + H2O <=> AMP + Selenophosphoric acid + Orthophosphate (R03595, EC 2.7.9.3). Catalysed by selenide, water dikinase: selD (PVT68_04700).
Linoleate <=> Phosphatidylcholine. Phosphatidylcholine + H2O <=> 1-Acyl-sn-glycero-3-phosphocholine + Linoleate (R07064, EC 3.1.1.4). Catalysed by phospholipase A1/A2: PVT68_04635.
Glutaminyl-tRNA <=> L-Glutamine. ATP + L-Glutamine + tRNA(Gln) <=> AMP + Diphosphate + Glutaminyl-tRNA (R03652, EC 6.1.1.18). Catalysed by glutaminyl-tRNA synthetase: PVT68_03245.
Phylloquinone <=> Phylloquinol. Phylloquinone + NADH + H+ <=> Phylloquinol + NAD+ (R03816, EC 1.6.5.2). Catalysed by NAD(P)H dehydrogenase (quinone): wrbA.
Glutaminyl-tRNA <=> L-Glutamyl-tRNA(Gln). Glutaminyl-tRNA + L-Glutamate + Orthophosphate + ADP <=> L-Glutamyl-tRNA(Gln) + L-Glutamine + ATP + H2O (R03905, EC 6.3.5.7). Catalysed by aspartyl-tRNA(Asn)/glutamyl-tRNA(Gln) amidotransferase subunit A: gatA (PVT68_17060), PVT68_17270; aspartyl-tRNA(Asn)/glutamyl-tRNA(Gln) amidotransferase subunit B: gatB (PVT68_17055); aspartyl-tRNA(Asn)/glutamyl-tRNA(Gln) amidotransferase subunit C: gatC (PVT68_17065).
3-Hydroxyisovaleryl-CoA <=> 3-Methylcrotonyl-CoA. 3-Hydroxyisovaleryl-CoA <=> 3-Methylcrotonyl-CoA + H2O (R04137, EC 4.2.1.17). Catalysed by 3-hydroxyacyl-CoA dehydrogenase / enoyl-CoA hydratase / 3-hydroxybutyryl-CoA epimerase: PVT68_03870; 3-hydroxyacyl-CoA dehydrogenase / enoyl-CoA hydratase / 3-hydroxybutyryl-CoA epimerase / enoyl-CoA isomerase: fadB.
Globoside <=> alpha-D-Galactosyl-(1->4)-beta-D-galactosyl-(1->4)-beta-D-glucosyl-(1<->1)-ceramide. alpha-D-Galactosyl-(1->4)-beta-D-galactosyl-(1->4)-beta-D-glucosyl-(1<->1)-ceramide + N-Acetyl-D-galactosamine <=> Globoside + H2O (R04184, EC 3.2.1.52). Catalysed by hexosaminidase: PVT68_04325, PVT68_15425, PVT68_17310.
(2S,3S)-3-Hydroxy-2-methylbutanoyl-CoA <=> 2-Methylacetoacetyl-CoA. (2S,3S)-3-Hydroxy-2-methylbutanoyl-CoA + NAD+ <=> 2-Methylacetoacetyl-CoA + NADH + H+ (R04203, EC 1.1.1.35). Catalysed by 3-hydroxyacyl-CoA dehydrogenase / enoyl-CoA hydratase / 3-hydroxybutyryl-CoA epimerase: PVT68_03870; 3-hydroxyacyl-CoA dehydrogenase / enoyl-CoA hydratase / 3-hydroxybutyryl-CoA epimerase / enoyl-CoA isomerase: fadB.
(2S,3S)-3-Hydroxy-2-methylbutanoyl-CoA <=> 2-Methylbut-2-enoyl-CoA. (2S,3S)-3-Hydroxy-2-methylbutanoyl-CoA <=> 2-Methylbut-2-enoyl-CoA + H2O (R04204, EC 4.2.1.17). Catalysed by 3-hydroxyacyl-CoA dehydrogenase / enoyl-CoA hydratase / 3-hydroxybutyryl-CoA epimerase: PVT68_03870; 3-hydroxyacyl-CoA dehydrogenase / enoyl-CoA hydratase / 3-hydroxybutyryl-CoA epimerase / enoyl-CoA isomerase: fadB.
2-Methylbut-2-enoyl-CoA <=> (S)-2-Methylbutanoyl-CoA. (S)-2-Methylbutanoyl-CoA + Acceptor <=> 2-Methylbut-2-enoyl-CoA + Reduced acceptor (R03172, EC 1.3.8.7). Catalysed by acyl-CoA dehydrogenase: PVT68_03835, PVT68_17475.
4-Hydroxyphenylethanol <=> 4-Hydroxyphenylacetaldehyde. 4-Hydroxyphenylethanol + NAD+ <=> 4-Hydroxyphenylacetaldehyde + NADH + H+ (R04304, EC 1.1.1.90). Catalysed by aryl-alcohol dehydrogenase: PVT68_03895.
N-Acetyl-D-galactosaminyl-(N-acetylneuraminyl)-D-galactosyl-D-glucosylceramide <=> GM3. N-Acetyl-D-galactosaminyl-(N-acetylneuraminyl)-D-galactosyl-D-glucosylceramide + H2O <=> GM3 + N-Acetyl-D-galactosamine (R04586, EC 3.2.1.52). Catalysed by hexosaminidase: PVT68_04325, PVT68_15425, PVT68_17310.
5-Hydroxyindoleacetaldehyde <=> 5-Hydroxyindoleacetate. 5-Hydroxyindoleacetaldehyde + NAD+ + H2O <=> 5-Hydroxyindoleacetate + H+ + NADH (R04903, EC 1.2.1.3). Catalysed by aldehyde dehydrogenase (NAD+): PVT68_05735, PVT68_11140.
Selenohomocysteine <=> L-Selenomethionine. Selenohomocysteine + 5-Methyltetrahydropteroyltri-L-glutamate <=> L-Selenomethionine + Tetrahydropteroyltri-L-glutamate (R09365, EC 2.1.1.13, 2.1.1.14). Catalysed by 5-methyltetrahydrofolate--homocysteine methyltransferase: metH; 5-methyltetrahydropteroyltriglutamate--homocysteine methyltransferase: metE.
L-Selenomethionine <=> Selenomethionyl-tRNA(Met). ATP + L-Selenomethionine + tRNA(Met) <=> AMP + Diphosphate + Selenomethionyl-tRNA(Met) (R04773, EC 6.1.1.10). Catalysed by methionyl-tRNA synthetase: metG (PVT68_07300).
GA2 <=> Lactosylceramide. GA2 + H2O <=> Lactosylceramide + N-Acetyl-D-galactosamine (R03492, EC 3.2.1.52). Catalysed by hexosaminidase: PVT68_04325, PVT68_15425, PVT68_17310.
trans-3-Chloroacrylic acid <=> trans-3-Chloroallyl aldehyde. trans-3-Chloroallyl aldehyde + H2O <=> trans-3-Chloroacrylic acid + 2 H+ (R05237, EC 1.2.1.3). Catalysed by aldehyde dehydrogenase (NAD+): PVT68_05735, PVT68_11140.
trans-3-Chloroallyl aldehyde <=> trans-3-Chloro-2-propene-1-ol. trans-3-Chloro-2-propene-1-ol + NAD+ <=> trans-3-Chloroallyl aldehyde + NADH + H+ (R05233, EC 1.1.1.1). Catalysed by S-(hydroxymethyl)glutathione dehydrogenase / alcohol dehydrogenase: PVT68_15385; alcohol dehydrogenase, propanol-preferring: adhP.
cis-3-Chloroacrylic acid <=> cis-3-Chloroallyl aldehyde. cis-3-Chloroallyl aldehyde + H2O <=> cis-3-Chloroacrylic acid + 2 H+ (R05238, EC 1.2.1.3). Catalysed by aldehyde dehydrogenase (NAD+): PVT68_05735, PVT68_11140.
cis-3-Chloroallyl aldehyde <=> cis-3-Chloro-2-propene-1-ol. cis-3-Chloro-2-propene-1-ol + NAD+ <=> cis-3-Chloroallyl aldehyde + NADH + H+ (R05234, EC 1.1.1.1). Catalysed by S-(hydroxymethyl)glutathione dehydrogenase / alcohol dehydrogenase: PVT68_15385; alcohol dehydrogenase, propanol-preferring: adhP.
Chloroacetic acid <=> Chloroacetaldehyde. Chloroacetaldehyde + NAD+ + H2O <=> Chloroacetic acid + NADH + H+ (R05286, EC 1.2.1.3). Catalysed by aldehyde dehydrogenase (NAD+): PVT68_05735, PVT68_11140.
cis-2-Chloro-4-carboxymethylenebut-2-en-1,4-olide <=> 2-Chloromaleylacetate. cis-2-Chloro-4-carboxymethylenebut-2-en-1,4-olide + H2O <=> 2-Chloromaleylacetate (R05511, EC 3.1.1.45). Catalysed by carboxymethylenebutenolidase: PVT68_14720.
1-(1-Alkenyl)-sn-glycero-3-phosphoethanolamine <=> O-1-Alk-1-enyl-2-acyl-sn-glycero-3-phosphoethanolamine. O-1-Alk-1-enyl-2-acyl-sn-glycero-3-phosphoethanolamine + H2O <=> 1-(1-Alkenyl)-sn-glycero-3-phosphoethanolamine + Carboxylate (R07379, EC 3.1.1.4). Catalysed by phospholipase A1/A2: PVT68_04635.
4-Fluoromuconolactone <=> 2-Maleylacetate. 4-Fluoromuconolactone + H2O <=> 2-Maleylacetate + Hydrofluoric acid (R08121, EC 3.1.1.45). Catalysed by carboxymethylenebutenolidase: PVT68_14720.
Linamarin <=> Acetone cyanohydrin. Linamarin + H2O <=> Acetone cyanohydrin + beta-D-Glucose (R10040, EC 3.2.1.21). Catalysed by beta-glucosidase: PVT68_04865, PVT68_08905, PVT68_09105.
(S)-2-Aminobutanoate <=> 2-Oxobutanoate. (S)-2-Aminobutanoate + 2-Oxoglutarate <=> 2-Oxobutanoate + L-Glutamate (R10991, EC 2.6.1.42). Catalysed by branched-chain amino acid aminotransferase: PVT68_07475, PVT68_14550.
(S)-2-Aminobutanoate <=> gamma-L-Glutamyl-L-2-aminobutyrate. ATP + L-Glutamate + (S)-2-Aminobutanoate <=> ADP + Orthophosphate + gamma-L-Glutamyl-L-2-aminobutyrate (R10993, EC 6.3.2.2). Catalysed by glutamate---cysteine ligase: gshA.
gamma-L-Glutamyl-L-2-aminobutyrate <=> Ophthalmate. ATP + gamma-L-Glutamyl-L-2-aminobutyrate + Glycine <=> ADP + Orthophosphate + Ophthalmate (R10994, EC 6.3.2.3). Catalysed by glutathione synthase: gshB.
H. pylori KDO2-lipid IVA <=> Stearoyl-KDO2-lipid IVA. Octadecanoyl-[acyl-carrier protein] + H. pylori KDO2-lipid IVA <=> Stearoyl-KDO2-lipid IVA + Acyl-carrier protein (R12193, EC 2.3.1.-). Catalysed by Kdo2-lipid IVA lauroyltransferase/acyltransferase: lpxL, PVT68_11285.
Acyl-[acyl-carrier protein] <=> Acyl phosphate. Acyl-[acyl-carrier protein] + Orthophosphate <=> Acyl phosphate + Acyl-carrier protein (R12240, EC 2.3.1.274). Catalysed by phosphate acyltransferase: plsX (PVT68_01635).
Daidzin <=> Daidzein. Daidzin + H2O <=> Daidzein + beta-D-Glucose (R13051, EC 3.2.1.21). Catalysed by beta-glucosidase: PVT68_04865, PVT68_08905, PVT68_09105.
Acyl-[acyl-carrier protein] + Malonyl-[acyl-carrier protein] <=> 3-Oxoacyl-[acyl-carrier protein] + CO2 + Acyl-carrier protein (R02768, EC 2.3.1.179, 2.3.1.41). Catalysed by 3-oxoacyl-[acyl-carrier-protein] synthase I: fabB, PVT68_10870; 3-oxoacyl-[acyl-carrier-protein] synthase II: fabF, PVT68_10855.

## Other genes on the map
ccoN (PVT68_17985): cytochrome-c oxidase, cbb3-type subunit I [K00404; EC 7.1.1.9]
ccoO (PVT68_17990): cytochrome-c oxidase, cbb3-type subunit II [K00405]
ccoP (PVT68_18000): cytochrome-c oxidase, cbb3-type subunit III [K00406]
PVT68_17995: cbb3-type cytochrome c oxidase subunit 3 [K00407]
petA (PVT68_06600): ubiquinol-cytochrome c reductase iron-sulfur subunit [K00411; EC 7.1.1.8]
PVT68_06595: ubiquinol-cytochrome c reductase [K00412]
cydX (PVT68_05120): cytochrome bd-I oxidase subunit CydX [K00424; EC 7.1.1.7]
PVT68_06420: fatty acid desaturase [K00507; EC 1.14.19.1]
PVT68_02190: F0F1 ATP synthase subunit A [K02108]
atpB (PVT68_11400): F0F1 ATP synthase subunit A [K02108]
PVT68_02180: F0F1 ATP synthase subunit delta [K02109]
PVT68_11410: F0F1 ATP synthase subunit B [K02109]
atpE (PVT68_02185): ATP synthase F0 subunit C [K02110]
atpE (PVT68_11405): F0F1 ATP synthase subunit C [K02110]
PVT68_02175: F0F1 ATP synthase subunit alpha [K02111; EC 7.1.2.2, 7.2.2.1]
atpA (PVT68_11420): F0F1 ATP synthase subunit alpha [K02111; EC 7.1.2.2, 7.2.2.1]
atpD (PVT68_02205): F0F1 ATP synthase subunit beta [K02112; EC 7.1.2.2, 7.2.2.1]
atpD (PVT68_11430): F0F1 ATP synthase subunit beta [K02112; EC 7.1.2.2, 7.2.2.1]
PVT68_11415: F0F1 ATP synthase subunit delta [K02113]
PVT68_02200: F0F1 ATP synthase subunit epsilon [K02114]
PVT68_11435: F0F1 ATP synthase subunit epsilon [K02114]
PVT68_02170: F0F1 ATP synthase subunit gamma [K02115]
atpG (PVT68_11425): F0F1 ATP synthase subunit gamma [K02115]
PVT68_11075: cytochrome c oxidase assembly protein [K02258]
ctaD (PVT68_11080): cytochrome c oxidase subunit I [K02274; EC 7.1.1.9]
coxB (PVT68_11085): cytochrome c oxidase subunit II [K02275; EC 7.1.1.9]
PVT68_11070: cytochrome c oxidase subunit 3 [K02276; EC 7.1.1.9]
PVT68_06510: penicillin-binding transpeptidase domain-containing protein [K03587; EC 3.4.16.4]
PVT68_08590: NAD(P)/FAD-dependent oxidoreductase [K03885; EC 1.6.5.9]
mrcB (PVT68_09430): penicillin-binding protein 1B [K05365; EC 2.4.99.28, 3.4.16.4]
PVT68_09985: penicillin-binding protein 1A [K05366; EC 2.4.99.28, 3.4.16.4]
mrdA (PVT68_17145): penicillin-binding protein 2 [K05515; EC 3.4.16.4]
PVT68_17165: D-alanyl-D-alanine carboxypeptidase [K07258; EC 3.4.16.4]

## Modules complete in this genome
Valine/isoleucine biosynthesis, pyruvate => valine / 2-oxobutanoate => isoleucine (M00019)
Serine biosynthesis, glycerate-3P => serine (M00020)
Cysteine biosynthesis, serine => cysteine (M00021)
Shikimate pathway, phosphoenolpyruvate + erythrose-4P => chorismate (M00022)
Tryptophan biosynthesis, chorismate => tryptophan (M00023)
Tetrahydrofolate biosynthesis, GTP => THF (M00126)
Histidine biosynthesis, PRPP => histidine (M00026)
Ornithine biosynthesis, glutamate => ornithine (M00028)
De novo purine biosynthesis, PRPP + glutamine => IMP (M00048)
Adenine ribonucleotide biosynthesis, IMP => ADP,ATP (M00049)
Guanine ribonucleotide biosynthesis, IMP => GDP,GTP (M00050)
Pyrimidine ribonucleotide biosynthesis, UMP => UDP/UTP,CDP/CTP (M00052)
Cytochrome c oxidase, cbb3-type (M00156)
Ectoine biosynthesis, aspartate => ectoine (M00033)
Deoxyribonucleotide biosynthesis, ADP/GDP/CDP/UDP => dATP/dGTP/dCTP/dUTP (M00053)
Leucine degradation, leucine => acetoacetate + acetyl-CoA (M00036)
beta-Oxidation, acyl-CoA synthesis (M00086)
Glucuronate degradation, glucuronate => pyruvate + glyceraldehyde-3P (M00061)
CMP-KDO biosynthesis, ribulose-5P => CMP-KDO (M00063)
Cytochrome bd ubiquinol oxidase (M00153)
Histidine degradation, histidine => N-formiminoglutamate => glutamate (M00045)
Succinate dehydrogenase, prokaryotes (M00149)
Citrate cycle, first carbon oxidation, oxaloacetate => 2-oxoglutarate (M00010)
Citrate cycle, second carbon oxidation, 2-oxoglutarate => oxaloacetate (M00011)
Glyoxylate cycle (M00012)
Glycolysis, core module involving three-carbon compounds (M00002)
Pentose phosphate pathway (Pentose phosphate cycle) (M00004)
PRPP biosynthesis, ribose-5P => PRPP (M00005)
Pentose phosphate pathway, oxidative phase, glucose-6P => ribulose-5P (M00006)
Glycolysis (Embden-Meyerhof pathway), glucose => pyruvate (M00001)
NAD biosynthesis, aspartate => quinolinate => NAD (M00115)
Ubiquinone biosynthesis, prokaryotes, chorismate (+ polyprenyl-PP) => ubiquinol (M00117)
Glutathione biosynthesis, glutamate => glutathione (M00118)
Pentose phosphate pathway, non-oxidative phase, fructose-6P => ribose-5P (M00007)
Entner-Doudoroff pathway, glucose-6P => glyceraldehyde-3P + pyruvate (M00008)
Citrate cycle (TCA cycle, Krebs cycle) (M00009)
Proline biosynthesis, glutamate => proline (M00015)
Lysine biosynthesis, succinyl-DAP pathway, aspartate => lysine (M00016)
Coenzyme A biosynthesis, pantothenate => CoA (M00120)
Heme biosynthesis, plants and bacteria, glutamate => heme (M00121)
Biotin biosynthesis, pimeloyl-ACP/CoA => biotin (M00123)
Pyridoxal phosphate biosynthesis, erythrose-4P => pyridoxal-P (M00124)
Cytochrome c oxidase, prokaryotes (M00155)
UDP-Glc biosynthesis, Glc => UDP-Glc (M00549)
Glycine cleavage system (M00621)
Dissimilatory nitrate reduction, nitrate => ammonia (M00530)
Isoleucine biosynthesis, threonine => 2-oxobutanoate => isoleucine (M00570)
F-type ATPase, prokaryotes and chloroplasts (M00157)
Phosphate acetyltransferase-acetate kinase pathway, acetyl-CoA => acetate (M00579)
Leucine biosynthesis, 2-oxoisovalerate => 2-oxoisocaproate (M00432)
Fatty acid biosynthesis, initiation (M00082)
Fatty acid biosynthesis, elongation (M00083)
CAM (Crassulacean acid metabolism), dark (M00168)
Pyruvate oxidation, pyruvate => acetyl-CoA (M00307)
beta-Oxidation (M00087)
Phosphatidylethanolamine (PE) biosynthesis, PA => PS => PE (M00093)
Arginine biosynthesis, ornithine => arginine (M00844)
Siroheme biosynthesis, glutamyl-tRNA => siroheme (M00846)
dTDP-L-Rha biosynthesis, Glc-1P => dTDP-L-Rha (M00793)
Lipoic acid biosynthesis, plants and bacteria, octanoyl-ACP => dihydrolipoyl-E2/H (M00881)
Molybdenum cofactor biosynthesis, GTP => molybdenum cofactor (M00880)
Proline degradation, proline => glutamate (M00970)
Guanine ribonucleotide degradation, GMP => Urate (M00959)
UDP-GlcNAc biosynthesis, prokaryotes, Fru-6P => UDP-GlcNAc (M00909)
Adenine ribonucleotide degradation, AMP => Urate (M00958)
UDP-MurNAc biosynthesis, Fru-6P => UDP-MurNAc (M00995)
UDP-GlcA/GalA biosynthesis, UDP-Glc => UDP-GlcA => UDP-GalA (M00999)
UDP-ManNAcA biosynthesis, UDP-GlcNAc => UDP-ManNAcA (M01014)
UDP-MurNAc biosynthesis, anhMurNAc => UDP-MurNAc (M00996)
Methylcitrate cycle (M00982)
GDP-Man biosynthesis, Fru-6P => GDP-Man (M01000)
